Cardiolipin Biosynthesis CL(i-12:0/17:0/a-17:0/24:0) (SMP0224733)

Organism: Homo sapiens
Category: Metabolite Pathway / Metabolic

Description:
Cardiolipin (CL) is an important component of the inner mitochondrial membrane where it constitutes about 20% of the total lipid composition. It is essential for the optimal function of numerous enzymes that are involved in mitochondrial energy metabolism (Wikipedia). Cardiolipin biosynthesis occurs mainly in the mitochondria, but there also exists an alternative synthesis route for CDP-diacylglycerol that takes place in the endoplasmic reticulum. This second route may supplement this pathway. All membrane-localized enzymes are coloured dark green in the image. First, dihydroxyacetone phosphate (or glycerone phosphate) from glycolysis is used by the cytosolic enzyme glycerol-3-phosphate dehydrogenase [NAD(+)] to synthesize sn-glycerol 3-phosphate. Second, the mitochondrial outer membrane enzyme glycerol-3-phosphate acyltransferase esterifies an acyl-group to the sn-1 position of sn-glycerol 3-phosphate to form 1-acyl-sn-glycerol 3-phosphate (lysophosphatidic acid or LPA). Third, the enzyme 1-acyl-sn-glycerol-3-phosphate acyltransferase converts LPA into phosphatidic acid (PA or 1,2-diacyl-sn-glycerol 3-phosphate) by esterifying an acyl-group to the sn-2 position of the glycerol backbone. PA is then transferred to the inner mitochondrial membrane to continue cardiolipin synthesis. Fourth, magnesium-dependent phosphatidate cytidylyltransferase catalyzes the conversion of PA into CDP-diacylglycerol. Fifth, CDP-diacylglycerol--glycerol-3-phosphate 3-phosphatidyltransferase synthesizes phosphatidylglycerophosphate (PGP). Sixth, phosphatidylglycerophosphatase and protein-tyrosine phosphatase dephosphorylates PGP to form phosphatidylglycerol (PG). Last, cardiolipin synthase catalyzes the synthesis of cardiolipin by transferring a phosphatidyl group from a second CDP-diacylglycerol to PG. It requires a divalent metal cation cofactor.

References:
PMID 16678169, PMID 21173190, PMID 22409430, PMID 18238778, PMID 16460752, PMID 24549054, PMID 7772607, PMID 14702039, PMID 17974005